O-Antigen repeat unit biosynthesis - Corynebacterium ulcerans 05146
KEGG pathway cuz00542
Organism: Corynebacterium ulcerans 05146 (Prokaryotes > Bacteria > Actinomycetota > Corynebacterium)
Derived from the reference map by orthology, which does not show that the pathway is active here.
Only part of this genome's gene assignments is listed here.
Class: Metabolism > Glycan biosynthesis and metabolism

O-antigen is a repetitive glycan polymer synthesized as the most variable part in the lipopolysaccharide (LPS) biosynthesis (map00541). Structural diversity of O-antigen repeat units results from genetic diversity as summarized here for completely sequenced Escherichia coli genomes, many of which are for pathogenic strains.

## Genes
- rfe (Cul05146_0955): Undecaprenyl-phosphate alpha-N-acetylglucosaminyl 1-phosphate transferase [K02851; EC 2.7.8.33, 2.7.8.35]
